Cardiolipin Biosynthesis CL(12:0/i-13:0/a-17:0/18:2(9Z,11Z)) (SMP0193328)

Organism: Homo sapiens
Category: Metabolite Pathway / Metabolic

Description
Cardiolipin (CL) is an important component of the inner mitochondrial membrane where it constitutes about 20% of the total lipid composition. It is essential for the optimal function of numerous enzymes that are involved in mitochondrial energy metabolism (Wikipedia). Cardiolipin biosynthesis occurs mainly in the mitochondria, but there also exists an alternative synthesis route for CDP-diacylglycerol that takes place in the endoplasmic reticulum. This second route may supplement this pathway. All membrane-localized enzymes are coloured dark green in the image. First, dihydroxyacetone phosphate (or glycerone phosphate) from glycolysis is used by the cytosolic enzyme glycerol-3-phosphate dehydrogenase [NAD(+)] to synthesize sn-glycerol 3-phosphate. Second, the mitochondrial outer membrane enzyme glycerol-3-phosphate acyltransferase esterifies an acyl-group to the sn-1 position of sn-glycerol 3-phosphate to form 1-acyl-sn-glycerol 3-phosphate (lysophosphatidic acid or LPA). Third, the enzyme 1-acyl-sn-glycerol-3-phosphate acyltransferase converts LPA into phosphatidic acid (PA or 1,2-diacyl-sn-glycerol 3-phosphate) by esterifying an acyl-group to the sn-2 position of the glycerol backbone. PA is then transferred to the inner mitochondrial membrane to continue cardiolipin synthesis. Fourth, magnesium-dependent phosphatidate cytidylyltransferase catalyzes the conversion of PA into CDP-diacylglycerol. Fifth, CDP-diacylglycerol--glycerol-3-phosphate 3-phosphatidyltransferase synthesizes phosphatidylglycerophosphate (PGP). Sixth, phosphatidylglycerophosphatase and protein-tyrosine phosphatase dephosphorylates PGP to form phosphatidylglycerol (PG). Last, cardiolipin synthase catalyzes the synthesis of cardiolipin by transferring a phosphatidyl group from a second CDP-diacylglycerol to PG. It requires a divalent metal cation cofactor.

Reactions among these elements
1. Dihydroxyacetone phosphate + NADH => Glycerol 3-phosphate + NAD; catalyst: Glycerol-3-phosphate dehydrogenase [NAD(+)], cytoplasmic (GPD1)
2. Lauroyl-CoA + Glycerol 3-phosphate => Coenzyme A + LysoPA(12:0/0:0); catalyst: Glycerol-3-phosphate acyltransferase (GPAM), glycerol-3-phosphate acyltransferase

Proteins
Glycerol-3-phosphate dehydrogenase [NAD(+)], cytoplasmic (GPD1, P21695); 1-Acyl-sn-glycerol-3-phosphate acyltransferase epsilon (AGPAT5, Q9NUQ2); Phosphatidate cytidylyltransferase 2 (CDS2, O95674); CDP-diacylglycerol--glycerol-3-phosphate 3-phosphatidyltransferase, mitochondrial (PGS1, Q32NB8); Phosphatidylglycerophosphatase and protein-tyrosine phosphatase 1 (PTPMT1, Q8WUK0); Cardiolipin synthase (CRLS1, Q9UJA2); Glycerol-3-phosphate acyltransferase

Genes in the diagram
GPAM

Metabolites
CDP-DG(a-17:0/18:2(9Z,11Z)); Coenzyme A; Cytidine monophosphate; Cytidine triphosphate; Dihydroxyacetone phosphate; Glycerol 3-phosphate; Hydrogen Ion; Isotridecanoyl-CoA; Lauroyl-CoA; LysoPA(12:0/0:0); NAD; NADH; PG(16:0/16:0); Phosphate; Pyrophosphate; Water

References
PMID 16678169, PMID 21173190, PMID 22409430, PMID 18238778, PMID 24549054, PMID 7772607, PMID 14702039, PMID 17974005